Cardiolipin Biosynthesis CL(a-13:0/i-17:0/i-22:0/i-17:0)[rac] (SMP0454235)

Organism: Homo sapiens
Category: Metabolite Pathway / Metabolic

Description:
Cardiolipin (CL) is an important component of the inner mitochondrial membrane where it constitutes about 20% of the total lipid composition. It is essential for the optimal function of numerous enzymes that are involved in mitochondrial energy metabolism (Wikipedia). Cardiolipin biosynthesis occurs mainly in the mitochondria, but there also exists an alternative synthesis route for CDP-diacylglycerol that takes place in the endoplasmic reticulum. This second route may supplement this pathway. All membrane-localized enzymes are coloured dark green in the image. First, dihydroxyacetone phosphate (or glycerone phosphate) from glycolysis is used by the cytosolic enzyme glycerol-3-phosphate dehydrogenase [NAD(+)] to synthesize sn-glycerol 3-phosphate. Second, the mitochondrial outer membrane enzyme glycerol-3-phosphate acyltransferase esterifies an acyl-group to the sn-1 position of sn-glycerol 3-phosphate to form 1-acyl-sn-glycerol 3-phosphate (lysophosphatidic acid or LPA). Third, the enzyme 1-acyl-sn-glycerol-3-phosphate acyltransferase converts LPA into phosphatidic acid (PA or 1,2-diacyl-sn-glycerol 3-phosphate) by esterifying an acyl-group to the sn-2 position of the glycerol backbone. PA is then transferred to the inner mitochondrial membrane to continue cardiolipin synthesis. Fourth, magnesium-dependent phosphatidate cytidylyltransferase catalyzes the conversion of PA into CDP-diacylglycerol. Fifth, CDP-diacylglycerol--glycerol-3-phosphate 3-phosphatidyltransferase synthesizes phosphatidylglycerophosphate (PGP). Sixth, phosphatidylglycerophosphatase and protein-tyrosine phosphatase dephosphorylates PGP to form phosphatidylglycerol (PG). Last, cardiolipin synthase catalyzes the synthesis of cardiolipin by transferring a phosphatidyl group from a second CDP-diacylglycerol to PG. It requires a divalent metal cation cofactor.

Reactions among these elements:
1. Dihydroxyacetone phosphate + NADH => Glycerol 3-phosphate + NAD; catalysed by Glycerol-3-phosphate dehydrogenase [NAD(+)], cytoplasmic (GPD1)
2. Anteisotridecanoyl-CoA + Glycerol 3-phosphate => Coenzyme A + LysoPA(a-13:0/0:0); catalysed by Glycerol-3-phosphate acyltransferase (GPAM)
3. LysoPA(a-13:0/0:0) + Isoheptadecanoyl-CoA => PA(a-13:0/i-17:0) + Coenzyme A; catalysed by 1-Acyl-sn-glycerol-3-phosphate acyltransferase epsilon (AGPAT5)
4. Cytidine triphosphate + PA(a-13:0/i-17:0) => Pyrophosphate + CDP-DG(a-13:0/i-17:0); catalysed by Phosphatidate cytidylyltransferase 2 (CDS2)
5. CDP-DG(a-13:0/i-17:0) + Glycerol 3-phosphate => PGP(a-13:0/i-17:0) + Cytidine monophosphate; catalysed by CDP-diacylglycerol--glycerol-3-phosphate 3-phosphatidyltransferase, mitochondrial (PGS1)

Proteins:
Glycerol-3-phosphate dehydrogenase [NAD(+)], cytoplasmic (GPD1, P21695); 1-Acyl-sn-glycerol-3-phosphate acyltransferase epsilon (AGPAT5, Q9NUQ2); Phosphatidate cytidylyltransferase 2 (CDS2, O95674); CDP-diacylglycerol--glycerol-3-phosphate 3-phosphatidyltransferase, mitochondrial (PGS1, Q32NB8); Phosphatidylglycerophosphatase and protein-tyrosine phosphatase 1 (PTPMT1, Q8WUK0); Cardiolipin synthase (CRLS1, Q9UJA2); Glycerol-3-phosphate acyltransferase

Genes in the diagram:
GPAM

Metabolites:
Anteisotridecanoyl-CoA; CDP-DG(a-13:0/i-17:0); CDP-DG(i-22:0/i-17:0); Coenzyme A; Cytidine monophosphate; Cytidine triphosphate; Dihydroxyacetone phosphate; Glycerol 3-phosphate; Hydrogen Ion; Isoheptadecanoyl-CoA; LysoPA(a-13:0/0:0); NAD; NADH; PA(a-13:0/i-17:0); PG(16:0/16:0); PGP(a-13:0/i-17:0); Phosphate; Pyrophosphate; Water

References:
PMID 16678169, PMID 21173190, PMID 22409430, PMID 16460752, PMID 24549054, PMID 7772607, PMID 14702039, PMID 17974005